Path2Models BMID000000141836: Streptomycin biosynthesis
Organism: Bacillus subtilis (strain 168)
8 reactions and 9 genes.
The model assigns no subsystems; reactions are grouped by the KEGG pathway of their KEGG reaction, so a group may be only a fragment of its pathway. Arrows are two-way because the pipeline did not curate directions.

1. ATP:D-glucose 6-phosphotransferase, EC 2.7.1.1, 2.7.1.2
   H(+) + beta-D-glucose 6-phosphate(2-) + ADP <-> ATP + D-glucopyranose  (intracellular)
   Genes: glcK

2. 1D-myo-Inositol 3-phosphate phosphohydrolase, EC 3.1.3.25
   H2O + 1D-myo-inositol 3-phosphate(2-) <-> myo-inositol + phosphate  (intracellular)
   Genes: suhB

3. myo-Inositol:NAD+ 2-oxidoreductase, EC 1.1.1.18
   H(+) + NADH(2-) + 2,4,6/3,5-pentahydroxycyclohexanone <-> myo-inositol + NAD(+)  (intracellular)
   Genes: yrbE or iolG

4. dTDP-6-deoxy-L-talose:NADP+ 4-oxidoreductase, EC 1.1.1.133, 1.1.1.134
   H(+) + dTDP-4-dehydro-6-deoxy-L-mannose(2-) + NADPH <-> NADP(+) + dTDP-6-deoxy-beta-L-mannose  (intracellular)
   Genes: spsK

5. dTDP-4-dehydro-6-deoxy-D-glucose 3,5-epimerase, EC 5.1.3.13
   dTDP-4-dehydro-6-deoxy-L-mannose(2-) <-> dTDP-4-dehydro-6-deoxy-alpha-D-glucose  (intracellular)
   Genes: spsL

6. dTDPglucose 4,6-hydro-lyase, EC 4.2.1.46
   H2O + dTDP-4-dehydro-6-deoxy-alpha-D-glucose <-> dTDP-alpha-D-glucose  (intracellular)
   Genes: spsJ

7. dTTP:alpha-D-glucose-1-phosphate thymidylyltransferase, EC 2.7.7.24, 2.7.7.33
   H(+) + diphosphate(3-) + dTDP-alpha-D-glucose <-> H(+) + dTTP(3-) + alpha-D-glucose 1-phosphate(2-)  (intracellular)
   Genes: spsI

8. alpha-D-Glucose 1-phosphate 1,6-phosphomutase, EC 5.4.2.2, 5.4.2.5
   beta-D-glucose 6-phosphate(2-) <-> alpha-D-glucose 1-phosphate(2-)  (intracellular)
   Genes: pgcA

Genes: glcK, suhB, spsK, spsL, spsJ, spsI, pgcA, yrbE, iolG